One subsystem of Path2Models BMID000000141106, a genome-scale metabolic model of Shewanella woodyi (strain ATCC 51908 / MS32): 7 reactions and 15 genes.
The model assigns no subsystems; reactions are grouped by the KEGG pathway of their KEGG reaction, so a group may be only a fragment of its pathway. Arrows are two-way because the pipeline did not curate directions.

1. ATP:D-glucose 6-phosphotransferase, EC 2.7.1.1, 2.7.1.2
   H(+) + beta-D-glucose 6-phosphate(2-) + ADP <-> ATP + D-glucopyranose  (intracellular)
   Genes: Swoo_0562

2. 1D-myo-Inositol 3-phosphate phosphohydrolase, EC 3.1.3.25
   H2O + 1D-myo-inositol 3-phosphate(2-) <-> myo-inositol + phosphate  (intracellular)
   Genes: Swoo_1772

3. dTDP-6-deoxy-L-talose:NADP+ 4-oxidoreductase, EC 1.1.1.133, 1.1.1.134
   H(+) + dTDP-4-dehydro-6-deoxy-L-mannose(2-) + NADPH <-> NADP(+) + dTDP-6-deoxy-beta-L-mannose  (intracellular)
   Genes: Swoo_0588 or Swoo_1661 or Swoo_1684 or MetaCyc_GI2C_605_MONOMER or MetaCyc_GI2C_1685_MONOMER or MetaCyc_GI2C_1708_MONOMER

4. dTDP-4-dehydro-6-deoxy-D-glucose 3,5-epimerase, EC 5.1.3.13
   dTDP-4-dehydro-6-deoxy-L-mannose(2-) <-> dTDP-4-dehydro-6-deoxy-alpha-D-glucose  (intracellular)
   Genes: Swoo_1682 or MetaCyc_GI2C_1706_MONOMER

5. dTDPglucose 4,6-hydro-lyase, EC 4.2.1.46
   H2O + dTDP-4-dehydro-6-deoxy-alpha-D-glucose <-> dTDP-alpha-D-glucose  (intracellular)
   Genes: Swoo_1683 or MetaCyc_GI2C_1707_MONOMER

6. dTTP:alpha-D-glucose-1-phosphate thymidylyltransferase, EC 2.7.7.24, 2.7.7.33
   H(+) + diphosphate(3-) + dTDP-alpha-D-glucose <-> H(+) + dTTP(3-) + alpha-D-glucose 1-phosphate(2-)  (intracellular)
   Genes: Swoo_1681 or MetaCyc_GI2C_1705_MONOMER

7. alpha-D-Glucose 1-phosphate 1,6-phosphomutase, EC 5.4.2.2, 5.4.2.5
   beta-D-glucose 6-phosphate(2-) <-> alpha-D-glucose 1-phosphate(2-)  (intracellular)
   Genes: Swoo_2275

Genes: Swoo_0562, Swoo_1772, Swoo_0588, Swoo_1661, Swoo_1684, MetaCyc_GI2C_605_MONOMER, MetaCyc_GI2C_1685_MONOMER, MetaCyc_GI2C_1708_MONOMER, Swoo_1682, MetaCyc_GI2C_1706_MONOMER, Swoo_1683, MetaCyc_GI2C_1707_MONOMER, Swoo_1681, MetaCyc_GI2C_1705_MONOMER, Swoo_2275

Subsystem: Streptomycin biosynthesis